Path2Models BMID000000141851: Benzoxazinoid biosynthesis
Organism: Opitutus terrae (strain DSM 11246 / PB90-1)
1 reaction and 2 genes.
The model assigns no subsystems; reactions are grouped by the KEGG pathway of their KEGG reaction, so a group may be only a fragment of its pathway. Arrows are two-way because the pipeline did not curate directions.

reaction | equation | compartment | EC | gene rule | PMID
MNXR5141_i: (1S,2R)-1-C-(indol-3-yl)glycerol 3-phosphate D-glyceraldehyde-3-phosphate-lyase | indole + D-glyceraldehyde 3-phosphate <-> (1S,2R)-1-C-(indol-3-yl)glycerol 3-phosphate(2-) | intracellular | 4.1.2.8, 4.2.1.20 | Oter_2556 or MetaCyc_GHBR_2609_MONOMER | -

Genes: Oter_2556, MetaCyc_GHBR_2609_MONOMER